GCA_000020225.1 (dienerlab/2026_strain_course): adenosylcobinamideGDP salvage from cobinamide II
Organism: an organism or community that the file does not name
3 reactions and 2 genes.

reaction | equation | compartment | EC | gene rule | PMID
adenosylcobyric acid:(R)-1-aminopropan-2-yl phosphate ligase | ATP + Adenosylcobyric acid + (R)-1-Aminopropan-2-yl phosphate → Phosphate + H+ + ADP + Adenosyl cobinamide phosphate | cytosol | 6.3.1.10 | CP001071_1_1688 | -
Adenosyl cobinamide phosphate guanyltransferase | GTP + Adenosyl cobinamide phosphate ⇌ PPi + Adenosylcobinamide-GDP | cytosol | 2.7.7.62 | CP001071_1_1684 | -
adenosylcobyric acid:(R)-1-aminopropan-2-ol ligase (ADP-forming) | ATP + Adenosylcobyric acid + 1-Aminopropan-2-ol → Phosphate + H+ + ADP + Adenosyl cobinamide | cytosol | 6.3.1.10 | CP001071_1_1688 | -